A KEGG organism pathway
Organism: Thermoleophilum album (Prokaryotes > Bacteria > Actinomycetota > Thermoleophilum) (part 4 of 6)
The steps and any description are KEGG's general ones. This genome's genes are matched to them by orthology.

Reaction sequence 57:
Step 2: (R)-2-Methylmalate <=> 2-Methylmaleate. (R)-2-Methylmalate <=> 2-Methylmaleate + H2O (R03896, EC 4.2.1.35). Catalysed by 3-isopropylmalate/(R)-2-methylmalate dehydratase large subunit: leuC; 3-isopropylmalate/(R)-2-methylmalate dehydratase small subunit: leuD.
Step 3: 2-Methylmaleate <=> D-erythro-3-Methylmalate. 2-Methylmaleate + H2O <=> D-erythro-3-Methylmalate (R03898, EC 4.2.1.35). Catalysed by 3-isopropylmalate/(R)-2-methylmalate dehydratase large subunit: leuC; 3-isopropylmalate/(R)-2-methylmalate dehydratase small subunit: leuD.
Step 4: D-erythro-3-Methylmalate <=> 2-Oxobutanoate. 2-Oxobutanoate + CO2 + NADH + H+ <=> D-erythro-3-Methylmalate + NAD+ (R00994, EC 1.1.1.85). Catalysed by 3-isopropylmalate dehydrogenase: leuB.

Reaction sequence 58 (genes listed for only part of it):
Step 1: 5-(2-Hydroxyethyl)-4-methylthiazole <=> 4-Methyl-5-(2-phosphooxyethyl)thiazole. Reaction R04448. No gene is listed for this step.
Step 2: New starting compound: 4-Amino-5-hydroxymethyl-2-methylpyrimidine <=> 4-Amino-2-methyl-5-(phosphooxymethyl)pyrimidine. ATP + 4-Amino-5-hydroxymethyl-2-methylpyrimidine <=> ADP + 4-Amino-2-methyl-5-(phosphooxymethyl)pyrimidine (R03471, EC 2.7.1.49). Catalysed by hydroxymethylpyrimidine/phosphomethylpyrimidine kinase: JDY09_04080.
Step 3: 4-Amino-2-methyl-5-(phosphooxymethyl)pyrimidine <=> 4-Amino-5-hydroxymethyl-2-methylpyrimidine diphosphate. Reaction R04509 (JDY09_04080), as in step 7 of reaction sequence 38.
Step 4: 4-Amino-5-hydroxymethyl-2-methylpyrimidine diphosphate + 4-Methyl-5-(2-phosphooxyethyl)thiazole <=> Thiamin monophosphate. 4-Amino-5-hydroxymethyl-2-methylpyrimidine diphosphate + 4-Methyl-5-(2-phosphooxyethyl)thiazole <=> Diphosphate + Thiamin monophosphate (R03223, EC 2.5.1.3). Catalysed by thiamine-phosphate pyrophosphorylase: JDY09_00425.

Reaction sequence 59 (genes listed for only part of it):
Step 1: L-Methionine <=> S-Adenosyl-L-methionine. Orthophosphate + Diphosphate + S-Adenosyl-L-methionine <=> ATP + L-Methionine + H2O (R00177, EC 2.5.1.6). Catalysed by S-adenosylmethionine synthetase: JDY09_03840.
Step 2: S-Adenosyl-L-methionine <=> S-Adenosyl-L-homocysteine. Reaction R04858. No gene is listed for this step.
Step 3: S-Adenosyl-L-homocysteine <=> L-Homocysteine. S-Adenosyl-L-homocysteine + H2O <=> Adenosine + L-Homocysteine (R00192, EC 3.13.2.1). Catalysed by adenosylhomocysteinase: JDY09_02580.
Step 4: L-Serine + L-Homocysteine <=> L-Cystathionine. Reaction R01290. No gene is listed for this step.

Reaction sequence 60 (genes listed for only part of it):
Step 1: L-Arginine <=> Agmatine. L-Arginine <=> Agmatine + CO2 (R00566, EC 4.1.1.19). Catalysed by arginine decarboxylase: JDY09_06175.
Step 2: Agmatine <=> Putrescine. Reaction R01157. No gene is listed for this step.
Step 3: New starting compound: S-Adenosyl-L-methionine <=> S-Adenosylmethioninamine. Reaction R00178. No gene is listed for this step.
Step 4: S-Adenosylmethioninamine + Putrescine <=> Spermidine. S-Adenosylmethioninamine + Putrescine <=> 5'-Methylthioadenosine + Spermidine (R01920, EC 2.5.1.16). Catalysed by spermidine synthase: speD (JDY09_01085).

Reaction sequence 61 (genes listed for only part of it):
Step 1: Putrescine <=> N-Acetylputrescine. Reaction R01156. No gene is listed for this step.
Step 2: N-Acetylputrescine <=> N4-Acetylaminobutanal. N-Acetylputrescine + H2O + Oxygen <=> N4-Acetylaminobutanal + Ammonia + Hydrogen peroxide (R04025, EC 1.4.3.4). Catalysed by monoamine oxidase: JDY09_02795.
Step 3: N4-Acetylaminobutanal <=> 4-Acetamidobutanoate. N4-Acetylaminobutanal + NAD+ + H2O <=> 4-Acetamidobutanoate + NADH + H+ (R05050, EC 1.2.1.3). Catalysed by aldehyde dehydrogenase (NAD+): JDY09_08500.
Step 4: 4-Acetamidobutanoate <=> 4-Aminobutanoate. Reaction R01987. No gene is listed for this step.

Reaction sequence 62 (genes listed for only part of it):
Step 1: GMP <=> Guanosine. GMP + H2O <=> Guanosine + Orthophosphate (R01227, EC 3.1.3.5). Catalysed by 5'/3'-nucleotidase: surE.
Step 2: Guanosine <=> Guanine. Guanosine + Orthophosphate <=> Guanine + alpha-D-Ribose 1-phosphate (R02147, EC 2.4.2.1). Catalysed by purine-nucleoside/S-methyl-5'-thioadenosine phosphorylase / adenosine deaminase: JDY09_04595.
Step 3: Guanine <=> Xanthine. Reaction R01676. No gene is listed for this step.
Step 4: Xanthine <=> Urate. Reaction R02103 or R02107. No gene is listed for this step.

Further reactions:
* Acetoacetyl-[acp] <=> (3R)-3-Hydroxybutanoyl-[acyl-carrier protein]. (3R)-3-Hydroxybutanoyl-[acyl-carrier protein] + NADP+ <=> Acetoacetyl-[acp] + NADPH + H+ (R04533, EC 1.1.1.100). Catalysed by 3-oxoacyl-[acyl-carrier protein] reductase: fabG (JDY09_07820), JDY09_08390.
* Butyryl-[acp] + Malonyl-[acyl-carrier protein] <=> 3-Oxohexanoyl-[acp]. Butyryl-[acp] + Malonyl-[acyl-carrier protein] <=> 3-Oxohexanoyl-[acp] + CO2 + Acyl-carrier protein (R04952, EC 2.3.1.179). Catalysed by 3-oxoacyl-[acyl-carrier-protein] synthase II: JDY09_07810.
* 3-Oxohexanoyl-[acp] <=> (3R)-3-Hydroxyhexanoyl-[acyl-carrier protein]. (3R)-3-Hydroxyhexanoyl-[acyl-carrier protein] + NADP+ <=> 3-Oxohexanoyl-[acp] + NADPH + H+ (R04953, EC 1.1.1.100). Catalysed by 3-oxoacyl-[acyl-carrier protein] reductase: fabG, JDY09_08390.
* Hexanoyl-[acp] + Malonyl-[acyl-carrier protein] <=> 3-Oxooctanoyl-[acp]. Hexanoyl-[acp] + Malonyl-[acyl-carrier protein] <=> 3-Oxooctanoyl-[acp] + CO2 + Acyl-carrier protein (R04957, EC 2.3.1.179). Catalysed by 3-oxoacyl-[acyl-carrier-protein] synthase II: JDY09_07810.
* 3-Oxooctanoyl-[acp] <=> (3R)-3-Hydroxyoctanoyl-[acyl-carrier protein]. (3R)-3-Hydroxyoctanoyl-[acyl-carrier protein] + NADP+ <=> 3-Oxooctanoyl-[acp] + NADPH + H+ (R04536, EC 1.1.1.100). Catalysed by 3-oxoacyl-[acyl-carrier protein] reductase: fabG, JDY09_08390.
* Octanoyl-[acp] + Malonyl-[acyl-carrier protein] <=> 3-Oxodecanoyl-[acp]. Octanoyl-[acp] + Malonyl-[acyl-carrier protein] <=> 3-Oxodecanoyl-[acp] + CO2 + Acyl-carrier protein (R04960, EC 2.3.1.179). Catalysed by 3-oxoacyl-[acyl-carrier-protein] synthase II: JDY09_07810.
* 3-Oxodecanoyl-[acp] <=> (3R)-3-Hydroxydecanoyl-[acyl-carrier protein]. (3R)-3-Hydroxydecanoyl-[acyl-carrier protein] + NADP+ <=> 3-Oxodecanoyl-[acp] + NADPH (R04534, EC 1.1.1.100). Catalysed by 3-oxoacyl-[acyl-carrier protein] reductase: fabG, JDY09_08390.
* Decanoyl-[acp] + Malonyl-[acyl-carrier protein] <=> 3-Oxododecanoyl-[acp]. Decanoyl-[acp] + Malonyl-[acyl-carrier protein] <=> 3-Oxododecanoyl-[acp] + CO2 + Acyl-carrier protein (R04963, EC 2.3.1.179). Catalysed by 3-oxoacyl-[acyl-carrier-protein] synthase II: JDY09_07810.
* 3-Oxododecanoyl-[acp] <=> (3R)-3-Hydroxydodecanoyl-[acyl-carrier protein]. (3R)-3-Hydroxydodecanoyl-[acyl-carrier protein] + NADP+ <=> 3-Oxododecanoyl-[acp] + NADPH + H+ (R04964, EC 1.1.1.100). Catalysed by 3-oxoacyl-[acyl-carrier protein] reductase: fabG, JDY09_08390.
* Dodecanoyl-[acyl-carrier protein] + Malonyl-[acyl-carrier protein] <=> 3-Oxotetradecanoyl-[acp]. Dodecanoyl-[acyl-carrier protein] + Malonyl-[acyl-carrier protein] <=> 3-Oxotetradecanoyl-[acp] + CO2 + Acyl-carrier protein (R04726, EC 2.3.1.179). Catalysed by 3-oxoacyl-[acyl-carrier-protein] synthase II: JDY09_07810.
* 3-Oxotetradecanoyl-[acp] <=> (3R)-3-Hydroxytetradecanoyl-[acyl-carrier protein]. (3R)-3-Hydroxytetradecanoyl-[acyl-carrier protein] + NADP+ <=> 3-Oxotetradecanoyl-[acp] + NADPH + H+ (R04566, EC 1.1.1.100). Catalysed by 3-oxoacyl-[acyl-carrier protein] reductase: fabG, JDY09_08390.
* Tetradecanoyl-[acp] + Malonyl-[acyl-carrier protein] <=> 3-Oxohexadecanoyl-[acp]. Tetradecanoyl-[acp] + Malonyl-[acyl-carrier protein] <=> 3-Oxohexadecanoyl-[acp] + CO2 + Acyl-carrier protein (R04968, EC 2.3.1.179). Catalysed by 3-oxoacyl-[acyl-carrier-protein] synthase II: JDY09_07810.
* 3-Oxohexadecanoyl-[acp] <=> (3R)-3-Hydroxypalmitoyl-[acyl-carrier protein]. (3R)-3-Hydroxypalmitoyl-[acyl-carrier protein] + NADP+ <=> 3-Oxohexadecanoyl-[acp] + NADPH + H+ (R04543, EC 1.1.1.100). Catalysed by 3-oxoacyl-[acyl-carrier protein] reductase: fabG, JDY09_08390.
* (25R)-3alpha,7alpha,12alpha-Trihydroxy-5beta-cholestan-26-oyl-CoA <=> (25S)-3alpha,7alpha,12alpha-Trihydroxy-5beta-cholestan-26-oyl-CoA (R08734, EC 5.1.99.4). Catalysed by alpha-methylacyl-CoA racemase: JDY09_08360.
* (25R)-3alpha,7alpha-Dihydroxy-5beta-cholestanoyl-CoA <=> (25S)-3alpha,7alpha-Dihydroxy-5beta-cholestanoyl-CoA (R08739, EC 5.1.99.4). Catalysed by alpha-methylacyl-CoA racemase: JDY09_08360.
* 3-Hydroxypropionyl-CoA <=> Propenoyl-CoA. 3-Hydroxypropionyl-CoA <=> Propenoyl-CoA + H2O (R03045, EC 4.2.1.116, 4.2.1.17). Catalysed by enoyl-CoA hydratase: JDY09_04485; 3-hydroxypropionyl-coenzyme A dehydratase: JDY09_03435, JDY09_08375.
* Propanoyl-CoA <=> L-erythro-3-Methylmalyl-CoA. Propanoyl-CoA + Glyoxylate <=> L-erythro-3-Methylmalyl-CoA (R00934, EC 4.1.3.24). Catalysed by malyl-CoA/(S)-citramalyl-CoA lyase: JDY09_03170.
* (3S)-Citramalyl-CoA <=> Acetyl-CoA + Pyruvate (R00237, EC 4.1.3.25). Catalysed by malyl-CoA/(S)-citramalyl-CoA lyase: JDY09_03170.
* Long-chain trans-2-enoyl-[acyl-carrier protein] => Long-chain acyl-[acyl-carrier protein]. Long-chain acyl-[acyl-carrier protein] + NAD+ <=> Long-chain trans-2-enoyl-[acyl-carrier protein] + NADH + H+ (R13261, EC 1.3.1.118). Catalysed by meromycolic acid enoyl-[acyl-carrier protein] reductase: fabI (JDY09_07805), fabI (JDY09_09230).
* Very-long-chain trans-2-enoyl-[acyl-carrier protein] => Very-long-chain acyl-[acyl-carrier protein]. Very-long-chain acyl-[acyl-carrier protein] + NAD+ <=> Very-long-chain trans-2-enoyl-[acyl-carrier protein] + NADH + H+ (R13265, EC 1.3.1.118). Catalysed by meromycolic acid enoyl-[acyl-carrier protein] reductase: fabI.
* Ultra-long-chain mono-unsaturated trans-2-enoyl-[acyl-carrier protein] <=> Ultra-long-chain mono-unsaturated acyl-[acyl-carrier protein]. Ultra-long-chain mono-unsaturated acyl-[acyl-carrier protein] + NAD+ <=> Ultra-long-chain mono-unsaturated trans-2-enoyl-[acyl-carrier protein] + NADH + H+ (R13269, EC 1.3.1.118). Catalysed by meromycolic acid enoyl-[acyl-carrier protein] reductase: fabI.
* Ultra-long-chain di-unsaturated trans-2-enoyl-[acyl-carrier protein] <=> Ultra-long-chain di-unsaturated acyl-[acyl-carrier protein]. Ultra-long-chain di-unsaturated acyl-[acyl-carrier protein] + NAD+ <=> Ultra-long-chain di-unsaturated trans-2-enoyl-[acyl-carrier protein] + NADH + H+ (R13273, EC 1.3.1.118). Catalysed by meromycolic acid enoyl-[acyl-carrier protein] reductase: fabI.
* Catechol <=> 2-Hydroxymuconate semialdehyde. Catechol + Oxygen <=> 2-Hydroxymuconate semialdehyde (R00816, EC 1.13.11.2). Catalysed by catechol 2,3-dioxygenase: JDY09_03805.
* 4-Methylcatechol <=> 2-Hydroxy-5-methyl-cis,cis-muconic semialdehyde. 4-Methylcatechol + Oxygen <=> 2-Hydroxy-5-methyl-cis,cis-muconic semialdehyde (R05295, EC 1.13.11.2). Catalysed by catechol 2,3-dioxygenase: JDY09_03805.
* 3-Oxo-OPC8-CoA <=> OPC6-CoA. OPC6-CoA + Acetyl-CoA <=> CoA + 3-Oxo-OPC8-CoA (R07891, EC 2.3.1.16). Catalysed by acetyl-CoA acyltransferase: JDY09_07635.
* 3-Oxo-OPC6-CoA <=> OPC4-CoA. OPC4-CoA + Acetyl-CoA <=> CoA + 3-Oxo-OPC6-CoA (R07895, EC 2.3.1.16). Catalysed by acetyl-CoA acyltransferase: JDY09_07635.
* 3-Oxo-OPC4-CoA <=> (+)-7-Isojasmonic acid CoA. (+)-7-Isojasmonic acid CoA + Acetyl-CoA <=> CoA + 3-Oxo-OPC4-CoA (R07899, EC 2.3.1.16). Catalysed by acetyl-CoA acyltransferase: JDY09_07635.
* (2S)-Ethylmalonyl-CoA <=> (2R)-Ethylmalonyl-CoA (R09979, EC 5.1.99.1). Catalysed by methylmalonyl-CoA/ethylmalonyl-CoA epimerase: mce.
* (2R)-Ethylmalonyl-CoA <=> (2S)-Methylsuccinyl-CoA (R09292, EC 5.4.99.63). Catalysed by ethylmalonyl-CoA mutase: JDY09_03285.
* 2-Oxoglutarate <=> L-Glutamate. L-Glutamate + NADP+ + H2O <=> 2-Oxoglutarate + Ammonia + NADPH + H+ (R00248, EC 1.4.1.13). Catalysed by glutamate synthase (NADPH) small chain: JDY09_07490.
* 7,8-Dihydroneopterin 3'-triphosphate <=> 7,8-Dihydroneopterin. 7,8-Dihydroneopterin 3'-triphosphate + 3 H2O <=> 7,8-Dihydroneopterin + 3 Orthophosphate (R04620, EC 3.1.3.1). Catalysed by alkaline phosphatase D: JDY09_02365.
* 7,8-Dihydroneopterin <=> 6-(Hydroxymethyl)-7,8-dihydropterin. 7,8-Dihydroneopterin <=> Glycolaldehyde + 6-(Hydroxymethyl)-7,8-dihydropterin (R03504, EC 4.1.2.25). Catalysed by 7,8-dihydroneopterin aldolase/epimerase/oxygenase: folB (JDY09_07845).
* 6-(Hydroxymethyl)-7,8-dihydropterin <=> 6-Hydroxymethyl-7,8-dihydropterin diphosphate. ATP + 6-(Hydroxymethyl)-7,8-dihydropterin <=> AMP + 6-Hydroxymethyl-7,8-dihydropterin diphosphate (R03503, EC 2.7.6.3). Catalysed by 2-amino-4-hydroxy-6-hydroxymethyldihydropteridine diphosphokinase: folK (JDY09_07840).
* 6-(Hydroxymethyl)-7,8-dihydropterin <=> Dihydropteroate. 6-(Hydroxymethyl)-7,8-dihydropterin + 4-Aminobenzoate <=> Dihydropteroate + H2O (R03066, EC 2.5.1.15). Catalysed by dihydropteroate synthase: folP (JDY09_03605), folP (JDY09_07850).
* 6-Hydroxymethyl-7,8-dihydropterin diphosphate <=> Dihydropteroate. 6-Hydroxymethyl-7,8-dihydropterin diphosphate + 4-Aminobenzoate <=> Diphosphate + Dihydropteroate (R03067, EC 2.5.1.15). Catalysed by dihydropteroate synthase: folP.
* Dihydropteroate <=> Dihydrofolate. ATP + Dihydropteroate + L-Glutamate <=> ADP + Orthophosphate + Dihydrofolate (R02237, EC 6.3.2.12, 6.3.2.17). Catalysed by dihydrofolate synthase / folylpolyglutamate synthase: JDY09_06295.
* 5'-Methylthioadenosine <=> S-Methyl-5-thio-D-ribose 1-phosphate. 5'-Methylthioadenosine + Orthophosphate <=> Adenine + S-Methyl-5-thio-D-ribose 1-phosphate (R01402, EC 2.4.2.28). Catalysed by 5'-methylthioadenosine phosphorylase: JDY09_05880; purine-nucleoside/S-methyl-5'-thioadenosine phosphorylase / adenosine deaminase: JDY09_04595.
* S-Methyl-5-thio-D-ribose 1-phosphate <=> S-Methyl-5-thio-D-ribulose 1-phosphate (R04420, EC 5.3.1.23). Catalysed by methylthioribose-1-phosphate isomerase: mtnA (JDY09_01865).
* Cobalt-sirohydrochlorin <=> Cobalt-factor III. Cobalt-sirohydrochlorin + S-Adenosyl-L-methionine <=> Cobalt-factor III + S-Adenosyl-L-homocysteine (R05808, EC 2.1.1.151). Catalysed by precorrin-2 C20-methyltransferase / precorrin-3B C17-methyltransferase: cobJ.
* Cobalt-precorrin 4 <=> Cobalt-precorrin 5A. Cobalt-precorrin 4 + S-Adenosyl-L-methionine <=> Cobalt-precorrin 5A + S-Adenosyl-L-homocysteine (R05810, EC 2.1.1.271). Catalysed by precorrin-4/cobalt-precorrin-4 C11-methyltransferase: cobM.
* Cobalt-precorrin 5B <=> Cobalt-precorrin 6. Cobalt-precorrin 5B + S-Adenosyl-L-methionine <=> Cobalt-precorrin 6 + S-Adenosyl-L-homocysteine (R07773, EC 2.1.1.195). Catalysed by cobalt-precorrin-5B (C1)-methyltransferase: JDY09_07130.
* Cobalt-precorrin 6 <=> Cobalt-dihydro-precorrin 6. Cobalt-precorrin 6 + NADH + H+ <=> Cobalt-dihydro-precorrin 6 + NAD+ (R05812, EC 1.3.1.106). Catalysed by precorrin-6A/cobalt-precorrin-6A reductase: JDY09_07135.
* Cobalt-dihydro-precorrin 6 <=> Cobalt-precorrin 7. Cobalt-dihydro-precorrin 6 + S-Adenosyl-L-methionine <=> Cobalt-precorrin 7 + S-Adenosyl-L-homocysteine + CO2 (R07774, EC 2.1.1.196). Catalysed by precorrin-6B C5,15-methyltransferase / cobalt-precorrin-6B C5,C15-methyltransferase: cbiE.
* Cobalt-precorrin 7 <=> Cobalt-precorrin 8. Cobalt-precorrin 7 + S-Adenosyl-L-methionine <=> Cobalt-precorrin 8 + S-Adenosyl-L-homocysteine (R07775, EC 2.1.1.289). Catalysed by precorrin-6B C5,15-methyltransferase / cobalt-precorrin-6B C5,C15-methyltransferase: cbiE.
* Cobyrinate <=> Cob(II)yrinate a,c diamide. Cobyrinate + 2 L-Glutamine + 2 ATP + 2 H2O <=> Cob(II)yrinate a,c diamide + 2 L-Glutamate + 2 ADP + 2 Orthophosphate (R05815, EC 6.3.5.11). Catalysed by cobyrinic acid a,c-diamide synthase: JDY09_07095.
* 5-Oxopentanoate <=> Glutarate. 5-Oxopentanoate + NAD+ + H2O <=> Glutarate + NADH + H+ (R02401, EC 1.2.1.20). Catalysed by succinate-semialdehyde dehydrogenase / glutarate-semialdehyde dehydrogenase: JDY09_09475.
* (S)-2-Hydroxyglutarate <=> 2-Oxoglutarate. (S)-2-Hydroxyglutarate + Quinone <=> 2-Oxoglutarate + Hydroquinone (R12217, EC 1.1.5.13). Catalysed by (S)-2-hydroxyglutarate dehydrogenase: lhgO (JDY09_08950).
* L-2-Aminoadipate <=> 2-Oxoadipate. L-2-Aminoadipate + 2-Oxoglutarate <=> 2-Oxoadipate + L-Glutamate (R01939, EC 2.6.1.39). Catalysed by 2-aminoadipate transaminase: JDY09_09145, JDY09_09850.
* D-Glycerate <=> 2-Phospho-D-glycerate. D-Glycerate + ATP <=> 2-Phospho-D-glycerate + ADP (R08572, EC 2.7.1.165). Catalysed by glycerate 2-kinase: JDY09_09165.
* L-Glutamate <=> L-Glutamyl-tRNA(Glu). tRNA(Glu) + L-Glutamate + ATP <=> L-Glutamyl-tRNA(Glu) + Diphosphate + AMP (R05578, EC 6.1.1.17). Catalysed by glutamyl-tRNA synthetase: JDY09_04285.
* Glyoxylate + L-Glutamate <=> 2-Oxoglutarate + Glycine. Glycine + 2-Oxoglutarate <=> Glyoxylate + L-Glutamate (R00372, EC 2.6.1.-). Catalysed by 2-aminoadipate transaminase: JDY09_09145, JDY09_09850.
* Glyoxylate <=> Glycine. L-Alanine + Glyoxylate <=> Pyruvate + Glycine (R00369, EC 2.6.1.-). Catalysed by 2-aminoadipate transaminase: JDY09_09145, JDY09_09850.
* Malonyl-[acp] methyl ester <=> 3-Ketoglutaryl-[acp] methyl ester. Malonyl-[acp] methyl ester + Malonyl-[acyl-carrier protein] <=> 3-Ketoglutaryl-[acp] methyl ester + CO2 + Acyl-carrier protein (R10115, EC 2.3.1.179). Catalysed by 3-oxoacyl-[acyl-carrier-protein] synthase II: JDY09_07810.
* 3-Ketoglutaryl-[acp] methyl ester <=> 3-Hydroxyglutaryl-[acp] methyl ester. 3-Ketoglutaryl-[acp] methyl ester + NADPH + H+ <=> 3-Hydroxyglutaryl-[acp] methyl ester + NADP+ (R10116, EC 1.1.1.100). Catalysed by 3-oxoacyl-[acyl-carrier protein] reductase: fabG, JDY09_08390.
* Glutaryl-[acp] methyl ester <=> 3-Ketopimeloyl-[acp] methyl ester. Glutaryl-[acp] methyl ester + Malonyl-[acyl-carrier protein] <=> 3-Ketopimeloyl-[acp] methyl ester + CO2 + Acyl-carrier protein (R10119, EC 2.3.1.179). Catalysed by 3-oxoacyl-[acyl-carrier-protein] synthase II: JDY09_07810.
* 3-Ketopimeloyl-[acp] methyl ester <=> 3-Hydroxypimeloyl-[acp] methyl ester. 3-Ketopimeloyl-[acp] methyl ester + NADPH + H+ <=> 3-Hydroxypimeloyl-[acp] methyl ester + NADP+ (R10120, EC 1.1.1.100). Catalysed by 3-oxoacyl-[acyl-carrier protein] reductase: fabG, JDY09_08390.
* D-Ribulose 1-phosphate <=> Glycerone phosphate. D-Ribulose 1-phosphate <=> Glycerone phosphate + Glycolaldehyde (R12696, EC 4.1.2.17). Catalysed by L-fuculose-phosphate aldolase: JDY09_02315.
* 2-Methoxy-6-all-trans-polyprenyl-1,4-benzoquinol <=> 5-Methoxy-2-methyl-3-(all-trans-polyprenyl)benzene-1,4-diol. S-Adenosyl-L-methionine + 2-Methoxy-6-all-trans-polyprenyl-1,4-benzoquinol <=> S-Adenosyl-L-homocysteine + 5-Methoxy-2-methyl-3-(all-trans-polyprenyl)benzene-1,4-diol (R09737, EC 2.1.1.201). Catalysed by demethylmenaquinone methyltransferase / 2-methoxy-6-polyprenyl-1,4-benzoquinol methylase: ubiE.
* N-Succinyl-2-L-amino-6-oxoheptanedioate <=> N-Succinyl-LL-2,6-diaminoheptanedioate. N-Succinyl-LL-2,6-diaminoheptanedioate + 2-Oxoglutarate <=> N-Succinyl-2-L-amino-6-oxoheptanedioate + L-Glutamate (R04475, EC 2.6.1.17). Catalysed by acetylornithine/N-succinyldiaminopimelate aminotransferase: JDY09_04255.
* L-Homocysteine <=> L-Methionine. 5-Methyltetrahydrofolate + L-Homocysteine <=> Tetrahydrofolate + L-Methionine (R00946, EC 2.1.1.13). Catalysed by 5-methyltetrahydrofolate--homocysteine methyltransferase: metH (JDY09_08220).
* trans-Cinnamate <=> cis-3-(3-Carboxyethenyl)-3,5-cyclohexadiene-1,2-diol. trans-Cinnamate + Oxygen + NADH + H+ <=> cis-3-(3-Carboxyethenyl)-3,5-cyclohexadiene-1,2-diol + NAD+ (R06783, EC 1.14.12.19). Catalysed by 3-phenylpropionate/trans-cinnamate dioxygenase ferredoxin reductase component: JDY09_05845; 3-phenylpropionate/trans-cinnamate dioxygenase ferredoxin component: JDY09_09285.
* 2-(1,2-Epoxy-1,2-dihydrophenyl)acetyl-CoA <=> 2-Oxepin-2(3H)-ylideneacetyl-CoA (R09837, EC 5.3.3.18). Catalysed by 2-(1,2-epoxy-1,2-dihydrophenyl)acetyl-CoA isomerase: JDY09_06630.
* 3-Oxo-5,6-dehydrosuberyl-CoA <=> 5-Carboxy-2-pentenoyl-CoA. 3-Oxo-5,6-dehydrosuberyl-CoA + CoA <=> 5-Carboxy-2-pentenoyl-CoA + Acetyl-CoA (R09839, EC 2.3.1.223). Catalysed by 2-(1,2-epoxy-1,2-dihydrophenyl)acetyl-CoA isomerase: JDY09_06630.
* 5-Carboxy-2-pentenoyl-CoA <=> (3S)-3-Hydroxyadipyl-CoA. 5-Carboxy-2-pentenoyl-CoA + H2O <=> (3S)-3-Hydroxyadipyl-CoA (R06942, EC 4.2.1.17). Catalysed by enoyl-CoA hydratase: JDY09_04485.
* (3S)-3-Hydroxyadipyl-CoA <=> 3-Oxoadipyl-CoA. (3S)-3-Hydroxyadipyl-CoA + NAD+ <=> 3-Oxoadipyl-CoA + NADH + H+ (R06941, EC 1.1.1.157). Catalysed by 3-hydroxybutyryl-CoA dehydrogenase: JDY09_06540, JDY09_07640, JDY09_07930.
* 3-Oxoadipyl-CoA <=> Succinyl-CoA. Succinyl-CoA + Acetyl-CoA <=> CoA + 3-Oxoadipyl-CoA (R00829, EC 2.3.1.16). Catalysed by acetyl-CoA acyltransferase: JDY09_07635.
* (Z)-But-2-ene-1,2,3-tricarboxylate <=> (2S,3R)-3-Hydroxybutane-1,2,3-tricarboxylate. (2S,3R)-3-Hydroxybutane-1,2,3-tricarboxylate <=> (Z)-But-2-ene-1,2,3-tricarboxylate + H2O (R04425, EC 4.2.1.99). Catalysed by aconitate hydratase A / 2-methylisocitrate dehydratase: JDY09_06580.
* N-Acetyl-L-citrulline <=> L-Citrulline. N-Acetyl-L-citrulline + H2O <=> Acetate + L-Citrulline (R09107, EC 3.5.1.16). Catalysed by acetylornithine deacetylase: JDY09_08060.
* Anthraniloyl-CoA <=> 2-Methylquinolin-4-ol. Anthraniloyl-CoA + 2 Malonyl-CoA <=> 2-Methylquinolin-4-ol + 3 CO2 + 3 CoA (R12049, EC 2.3.1.-). Catalysed by acyl carrier protein: acpP (JDY09_04005), JDY09_07815.
* Indoleglycerol phosphate <=> Indole. Indoleglycerol phosphate <=> Indole + D-Glyceraldehyde 3-phosphate (R02340, EC 4.2.1.20). Catalysed by tryptophan synthase alpha chain: JDY09_06045; tryptophan synthase beta chain: trpB.
* Acetate <=> Acetyl-CoA. ATP + Acetate + CoA <=> AMP + Diphosphate + Acetyl-CoA (R00235, EC 6.2.1.1). Catalysed by acetyl-CoA synthetase: JDY09_03125, acs (JDY09_04170).
* 5,10-Methylenetetrahydrofolate <=> 5-Methyltetrahydrofolate. 5-Methyltetrahydrofolate + NAD+ <=> 5,10-Methylenetetrahydrofolate + NADH + H+ (R07168, EC 1.5.1.54). Catalysed by methylenetetrahydrofolate reductase (NADH): metF (JDY09_00780).
* 2-trans,6-trans-Farnesal <=> Farnesoic acid. 2-trans,6-trans-Farnesal + NAD+ + H2O <=> Farnesoic acid + NADH + H+ (R08146, EC 1.2.1.3). Catalysed by aldehyde dehydrogenase (NAD+): JDY09_08500.
* N-Formimino-L-glutamate <=> L-Glutamate. 5-Formiminotetrahydrofolate + L-Glutamate <=> Tetrahydrofolate + N-Formimino-L-glutamate (R02287, EC 2.1.2.5). Catalysed by glutamate formiminotransferase / 5-formyltetrahydrofolate cyclo-ligase: JDY09_05795.
* Amylose <=> Starch (R02110, EC 2.4.1.18). Catalysed by 1,4-alpha-glucan branching enzyme: JDY09_02005.
* UDP-N-acetyl-alpha-D-glucosamine <=> UDP-N-acetyl-3-(1-carboxyvinyl)-D-glucosamine. Phosphoenolpyruvate + UDP-N-acetyl-alpha-D-glucosamine <=> UDP-N-acetyl-3-(1-carboxyvinyl)-D-glucosamine + Orthophosphate (R00660, EC 2.5.1.7). Catalysed by UDP-N-acetylglucosamine 1-carboxyvinyltransferase: murA (JDY09_04550).
* Ammonia <=> L-Glutamine. ATP + L-Glutamate + Ammonia <=> ADP + Orthophosphate + L-Glutamine (R00253, EC 6.3.1.2). Catalysed by glutamine synthetase: glnA (JDY09_03105), JDY09_07185.
* Very-long-chain acyl-CoA <=> Very-long-chain alpha-carboxyacyl-CoA. ATP + Very-long-chain acyl-CoA + HCO3- <=> ADP + Orthophosphate + Very-long-chain alpha-carboxyacyl-CoA (R13256, EC 6.4.1.-). Catalysed by acetyl-CoA/propionyl-CoA/long-chain acyl-CoA carboxylase, biotin carboxylase, biotin carboxyl carrier protein: accC.
* (2R)-3-Sulfolactate <=> 3-Sulfopyruvate. (2R)-3-Sulfolactate + NAD+ <=> 3-Sulfopyruvate + NADH + H+ (R07136, EC 1.1.1.37). Catalysed by malate dehydrogenase: JDY09_01260.
* Palmitoyl-CoA <=> 3-Dehydrosphinganine. Palmitoyl-CoA + L-Serine <=> 3-Dehydrosphinganine + CoA + CO2 (R01281, EC 2.3.1.50). Catalysed by serine palmitoyltransferase: JDY09_08125.
* 2-Hydroxycyclohexane-1-carbonyl-CoA <=> 2-Oxocyclohexane-1-carbonyl-CoA. 2-Hydroxycyclohexane-1-carbonyl-CoA + NAD+ <=> 2-Oxocyclohexane-1-carbonyl-CoA + NADH + H+ (R05582, EC 1.1.1.-). Catalysed by 2-hydroxycyclohexanecarboxyl-CoA dehydrogenase: JDY09_03415.
* 3-Aminopropanal <=> beta-Alanine. 3-Aminopropanal + NAD+ + H2O <=> beta-Alanine + NADH + H+ (R00904, EC 1.2.1.3). Catalysed by aldehyde dehydrogenase (NAD+): JDY09_08500.
* 8-Amino-7-(carboxyamino)nonanoate <=> Dethiobiotin. 8-Amino-7-(carboxyamino)nonanoate + ATP <=> Dethiobiotin + ADP + Orthophosphate (R12934, EC 6.3.3.3). Catalysed by dethiobiotin synthetase: bioD.
* D-Glucose 1-phosphate <=> CDP-glucose. CTP + D-Glucose 1-phosphate <=> Diphosphate + CDP-glucose (R00956, EC 2.7.7.33). Catalysed by glucose-1-phosphate cytidylyltransferase: JDY09_05480.
* L-Glutamate + L-Cysteine <=> gamma-L-Glutamyl-L-cysteine. ATP + L-Glutamate + L-Cysteine <=> ADP + Orthophosphate + gamma-L-Glutamyl-L-cysteine (R00894, EC 6.3.2.2). Catalysed by glutamate---cysteine ligase / carboxylate-amine ligase: JDY09_05890.
* L-Histidine <=> Hercynine. L-Histidine + 3 S-Adenosyl-L-methionine + H+ <=> Hercynine + 3 S-Adenosyl-L-homocysteine (R01169, EC 2.1.1.44). Catalysed by L-histidine Nalpha-methyltransferase: egtD (JDY09_01905).
* gamma-L-Glutamyl-L-cysteine + Hercynine <=> gamma-L-Glutamyl-S-(hercyn-2-yl)-L-cysteine S-oxide. Hercynine + gamma-L-Glutamyl-L-cysteine + Oxygen <=> gamma-L-Glutamyl-S-(hercyn-2-yl)-L-cysteine S-oxide + H2O (R11013, EC 1.14.99.50). Catalysed by gamma-glutamyl hercynylcysteine S-oxide synthase: egtB (JDY09_01910).
* UDP-N-acetyl-alpha-D-glucosamine <=> UDP-N-acetyl-2-amino-2-deoxy-D-glucuronate. UDP-N-acetyl-alpha-D-glucosamine + 2 NAD+ + H2O <=> UDP-N-acetyl-2-amino-2-deoxy-D-glucuronate + 2 NADH + 2 H+ (R00421, EC 1.1.1.136). Catalysed by UDP-N-acetyl-D-glucosamine dehydrogenase: JDY09_09730.
* UDP-2,3-diacetamido-2,3-dideoxy-alpha-D-glucuronate <=> UDP-2,3-diacetamido-2,3-dideoxy-alpha-D-mannuronate (R09600, EC 5.1.3.23). Catalysed by UDP-GlcNAc3NAcA epimerase: wecB (JDY09_09735).
* Decaprenol phosphate + UDP-N-acetyl-D-glucosamine <=> GlcNAc-pyrophosphoryldecaprenol. UDP-N-acetyl-D-glucosamine + Decaprenol phosphate <=> UMP + GlcNAc-pyrophosphoryldecaprenol (R12075, EC 2.7.8.35). Catalysed by UDP-GlcNAc:undecaprenyl-phosphate/decaprenyl-phosphate GlcNAc-1-phosphate transferase: JDY09_02240.
* 1D-myo-Inositol 3-phosphate <=> myo-Inositol. 1D-myo-Inositol 3-phosphate + H2O <=> myo-Inositol + Orthophosphate (R01187, EC 3.1.3.25). Catalysed by myo-inositol-1(or 4)-monophosphatase: JDY09_06735, JDY09_09405.
* UDP-alpha-D-galactose <=> UDP-glucose. UDP-glucose <=> UDP-alpha-D-galactose (R00291, EC 5.1.3.2). Catalysed by UDP-glucose 4-epimerase: JDY09_04115, JDY09_07890, JDY09_08865.
* 1-Acyl-sn-glycerol 3-phosphate <=> Phosphatidate. Phosphatidate + CoA <=> 1-Acyl-sn-glycerol 3-phosphate + Acyl-CoA (R02241, EC 2.3.1.51). Catalysed by 1-acyl-sn-glycerol-3-phosphate acyltransferase: JDY09_01095, JDY09_08405.
* 1,2-Diacyl-sn-glycerol <=> Triacylglycerol. Triacylglycerol + CoA <=> 1,2-Diacyl-sn-glycerol + Acyl-CoA (R02251, EC 2.3.1.20). Catalysed by wax synthase / diacylglycerol O-acyltransferase: JDY09_05000, JDY09_07365.
* 2,5-Dioxopentanoate <=> 2-Oxoglutarate. 2,5-Dioxopentanoate + NADP+ + H2O <=> 2-Oxoglutarate + NADPH + H+ (R00264, EC 1.2.1.3). Catalysed by aldehyde dehydrogenase (NAD+): JDY09_08500.
* (S)-1-Pyrroline-5-carboxylate <=> L-Proline. L-Proline + NAD+ <=> (S)-1-Pyrroline-5-carboxylate + NADH + H+ (R01248, EC 1.5.1.2). Catalysed by pyrroline-5-carboxylate reductase: JDY09_04615.
* D-glycero-alpha-D-manno-Heptose 7-phosphate <=> D-glycero-alpha-D-manno-Heptose 1,7-bisphosphate. D-glycero-alpha-D-manno-Heptose 7-phosphate + ATP <=> D-glycero-alpha-D-manno-Heptose 1,7-bisphosphate + ADP (R09770, EC 2.7.1.168). Catalysed by D-glycero-alpha-D-manno-heptose-7-phosphate kinase: JDY09_01790.
* 3-Phospho-D-glycerate <=> 3-Phosphonooxypyruvate. 3-Phospho-D-glycerate + NAD+ <=> 3-Phosphonooxypyruvate + NADH + H+ (R01513, EC 1.1.1.95). Catalysed by D-3-phosphoglycerate dehydrogenase / 2-oxoglutarate reductase: JDY09_04440.

The pathway described above: Metabolic pathways - Thermoleophilum album
KEGG pathway talu01100
